Glycolysis / Gluconeogenesis in Spiroplasma culicicola AES 1
Subsystem of EMBL GEMs Spiroplasma culicicola AES 1, a genome-scale metabolic model of Spiroplasma culicicola AES 1. It holds 15 reactions and 22 genes.
The model file names no subsystems; reactions are grouped by the subsystem or pathway that their identifiers have in BiGG, VMH, KEGG or MetaCyc, so a group may be only a fragment of its pathway.

1. Enolase (ENO), EC 4.2.1.11
   D-Glycerate 2-phosphate ⇌ H2O + Phosphoenolpyruvate  (cytosol)
   Genes: WP_025362812.1

2. Pyruvate kinase (PYK), EC 2.7.1.40
   ADP + H+ + Phosphoenolpyruvate → ATP + Pyruvate  (cytosol)
   Genes: WP_025362819.1 or WP_053230317.1

3. L-lactate dehydrogenase (LDH_L), EC 1.1.1.27
   L-Lactate + Nicotinamide adenine dinucleotide ⇌ H+ + Nicotinamide adenine dinucleotide - reduced + Pyruvate  (cytosol)
   Genes: WP_025362677.1

4. Pyruvate dehydrogenase (PDH), EC 2.3.1.12
   Coenzyme A + Nicotinamide adenine dinucleotide + Pyruvate → Acetyl-CoA + CO2 + Nicotinamide adenine dinucleotide - reduced  (cytosol)
   Genes: (WP_025363551.1 and WP_025363552.1 and WP_025363553.1) or (WP_025363551.1 and WP_025363552.1 and WP_025363553.1 and WP_025363554.1)

5. Glycine-cleavage complex (GCCc), EC 1.8.1.4
   Nicotinamide adenine dinucleotide + Dihydrolipolprotein → H+ + Nicotinamide adenine dinucleotide - reduced + Lipoylprotein  (cytosol)
   Genes: WP_025363551.1

6. Phosphoglycerate mutase (PGM), EC 5.4.2.12
   D-Glycerate 2-phosphate ⇌ 3-Phospho-D-glycerate  (cytosol)
   Genes: WP_025362783.1

7. Phosphoglycerate kinase (PGK), EC 2.7.2.3
   3-Phospho-D-glycerate + ATP ⇌ 3-Phospho-D-glyceroyl phosphate + ADP  (cytosol)
   Genes: WP_025362781.1 or WP_025363435.1

8. Glyceraldehyde-3-phosphate dehydrogenase (GAPD), EC 1.2.1.59
   Glyceraldehyde 3-phosphate + Nicotinamide adenine dinucleotide + Phosphate ⇌ 3-Phospho-D-glyceroyl phosphate + H+ + Nicotinamide adenine dinucleotide - reduced  (cytosol)
   Genes: WP_025363437.1

9. Fructose-bisphosphate aldolase (FBA), EC 4.1.2.13
   D-Fructose 1,6-bisphosphate ⇌ Dihydroxyacetone phosphate + Glyceraldehyde 3-phosphate  (cytosol)
   Genes: WP_025363596.1

10. Triose-phosphate isomerase (TPI), EC 5.3.1.1
   Dihydroxyacetone phosphate ⇌ Glyceraldehyde 3-phosphate  (cytosol)
   Genes: WP_025362781.1

11. Fructose-bisphosphatase (FBP), EC 3.1.3.11
   D-Fructose 1,6-bisphosphate + H2O → D-Fructose 6-phosphate + Phosphate  (cytosol)
   Genes: WP_084656540.1

12. Phosphofructokinase (PFK), EC 2.7.1.11
   ATP + D-Fructose 6-phosphate → ADP + D-Fructose 1,6-bisphosphate + H+  (cytosol)
   Genes: WP_025362817.1

13. Glucose-6-phosphate isomerase (PGI), EC 5.3.1.9
   D-Glucose 6-phosphate ⇌ D-Fructose 6-phosphate  (cytosol)
   Genes: WP_025363370.1

14. Glucose-6-phosphate phosphatase (G6PP), EC 3.1.3.9
   D-Glucose 6-phosphate + H2O → D-Glucose + Phosphate  (cytosol)
   Genes: WP_025362732.1 or WP_025362792.1

15. Hexokinase (D-glucose:ATP) (HEX1), EC 2.7.1.2
   ATP + D-Glucose → ADP + D-Glucose 6-phosphate + H+  (cytosol)
   Genes: WP_025362829.1 or WP_025363120.1 or WP_025363194.1 or WP_084656534.1